Transport, lysosomal in Homo sapiens
Subsystem of reconA (resendislab/Modeling_Heterogeneity_Cancer_Metabolism_MICOM), a genome-scale metabolic model of Homo sapiens. It holds 4 reactions.

1. CoA transport in lysosome via diffusion (COAtl)
   coenzyme A(4-) [cytoplasm] ⇌ coenzyme A(4-) [lysosome]
   Evidence: PMID 6313022

2. dephospho-CoA transport from lysosome via diffusion (DPCOAtl)
   3'-dephospho-CoA(2-) [lysosome] ⇌ 3'-dephospho-CoA(2-) [cytoplasm]
   Evidence: PMID 6313022

3. H2O transport, lysosomal (H2Otly)
   H2O [cytoplasm] ⇌ H2O [lysosome]

4. Facilitated diffusion (r1150)
   phosphate [lysosome] → phosphate [cytoplasm]
   Evidence: PMID 8691743